pyruvate fermentation to butanoate in an organism or community that the file does not name
Subsystem of 4_Group3_ENRICHMENT (AuReMe/MeneVal), a genome-scale metabolic model of an organism or community that the file does not name. It holds 3 reactions and 5 genes.
The model file names no subsystems; reactions are grouped by the subsystem or pathway that their identifiers have in BiGG, VMH, KEGG or MetaCyc, so a group may be only a fragment of its pathway.

- pyruvate + 2 an oxidized ferredoxin [iron-sulfur] cluster + CoA <-> CO2 + acetyl-CoA + 2 a reduced ferredoxin [iron-sulfur] cluster + H+ in the cytosol. pyruvate oxidoreductase, encoded by c1127.
- (S)-3-hydroxybutanoyl-CoA + NAD+ <-> NADH + H+ + acetoacetyl-CoA in the cytosol. (S)-3-Hydroxybutanoyl-CoA:NAD+ oxidoreductase, encoded by (c2886) or (c4793) or (c2467).
- (S)-3-hydroxybutanoyl-CoA <-> crotonyl-CoA + H2O in the cytosol. (S)-3-hydroxybutanoyl-CoA dehydrogenase, encoded by (c5023) or (c2886).